SRR9206150.asm1 (Gibbons-Lab/2021_microbiome_course_data): Transport of unknown mechanism
Organism: an organism or community that the file does not name
7 reactions and 1 gene.
The model file names no subsystems; reactions are grouped by the subsystem or pathway that their identifiers have in BiGG, VMH, KEGG or MetaCyc, so a group may be only a fragment of its pathway.

reaction | equation | compartment | EC | gene rule | PMID
Acetamide transport, extracellular | Acetamide [extracellular space] → Acetamide [cytosol] | several | - | - | -
AM2Et | 2-Aminoethylphosphonate [extracellular space] → 2-Aminoethylphosphonate [cytosol] | several | - | - | -
Release of biotin across the basolatral membrane | Biotin [cytosol] ⇌ Biotin [extracellular space] | several | - | - | -
DH23t | 2,3-Dihydroxybenzoate [cytosol] + H+ [cytosol] → 2,3-dihydroxybenzoate [extracellular space] | several | - | - | -
HAMt | Hydroxylamine [extracellular space] → Hydroxylamine [cytosol] | several | - | - | -
IBTOLt | Isobutanol [cytosol] → Isobutanol [extracellular space] | several | - | - | -
Inorganic phosphate exchange, diffusion | Phosphate [cytosol] → Phosphate [extracellular space] | several | - | k141_98_34 | -